Cardiolipin Biosynthesis CL(14:0/18:1(9Z)/20:1(13Z)/20:1(11Z)) (SMP0008453, PW009311)

Organism: Saccharomyces cerevisiae
Category: Metabolite Pathway / Metabolic

Steps
1. Hydrogen Ion + Glycerone phosphate + NADPH => NADP + Glycerol 3-phosphate
2. (2E)-Hexadecenoyl-CoA + Glycerol 3-phosphate => Coenzyme A + 1-palmitoylglycerol 3-phosphate; catalyst: Glycerol-3-phosphate O-acyltransferase (GPT2, SCT1)
3. Palmityl-CoA + 1-palmitoylglycerol 3-phosphate => Coenzyme A + PA(14:0/18:1(9Z)); catalyst: oleoyl-CoA: lysophosphatidate acyltransferase (LOA1, ALE1, TGL4, SLC1, TGL5)
4. Transport: PA(14:0/18:1(9Z)) [Mitochondrial Outer Membrane] => PA(14:0/18:1(9Z)) [Inner Membrane]; transporter: Ups1/Mdm35p heterodimer (UPS1, MDM35)
5. Transport: PA(14:0/18:1(9Z)) [Endoplasmic Reticulum] => PA(14:0/18:1(9Z)) [Mitochondrial Outer Membrane]; transporter: ERMES COMPLEX (MMM1, MDM12, MDM10, MDM34)
6. Cytidine triphosphate + Hydrogen Ion + PA(14:0/18:1(9Z)) => CDP-DG(14:0/18:1(9Z)) + Pyrophosphate; catalyst: Phosphatidate cytidylyltransferase (CDS1, TAM41); EC 2.7.7.41
7. CDP-DG(14:0/18:1(9Z)) + Glycerol 3-phosphate => Cytidine monophosphate + Hydrogen Ion + PGP(14:0/18:1(9Z)); catalyst: CDP-diacylglycerol--glycerol-3-phosphate 3-phosphatidyltransferase (PGS1); EC 2.7.8.5
8. Water + PGP(14:0/18:1(9Z)) => PG(14:0/18:1(9Z)) + Phosphate; catalyst: Phosphatidylglycerophosphatase GEP4, mitochondrial (GEP4); EC 3.1.3.27
9. PG(14:0/18:1(9Z)) + CDP-DG(20:1(13Z)/20:1(11Z)) => Cytidine monophosphate + Hydrogen Ion + CL(14:0/18:1(9Z)/20:1(13Z)/20:1(11Z)); catalyst: Cardiolipin synthase (CMP-forming) (CRD1); EC 2.7.8.41
10. CL(14:0/18:1(9Z)/20:1(13Z)/20:1(11Z)) => CL(14:0/18:1(9Z)/20:1(13Z)/20:1(11Z)) (the change is not specified)
11. CL(14:0/18:1(9Z)/20:1(13Z)/20:1(11Z)) => 1-MLCL(0:0/16:0/16:0/16:0); catalyst: lipase Cldp1 (CENPK1137D_3078)
12. 1-MLCL(0:0/16:0/16:0/16:0) => 2-MLCL(16:0/16:0/16:0/0:0)
13. 2-MLCL(16:0/16:0/16:0/0:0) => 2-MLCL(16:0/16:0/16:0/0:0) (the change is not specified)
14. 2-MLCL(16:0/16:0/16:0/0:0) => CL(14:0/18:1(9Z)/20:1(13Z)/20:1(11Z)); catalyst: transacylase Taz1p (CENPK1137D_1833)

Proteins
Glycerol-3-phosphate O-acyltransferase 2 (GPT2, P36148); Glycerol-3-phosphate O-acyltransferase 1 (SCT1, P32784); acyl-CoA:lyso-phospholipid acyltransferase (ALE1, Q08548); Probable 1-acyl-sn-glycerol-3-phosphate acyltransferase (SLC1, P33333); Lipase 4 (TGL4, P36165); Lysophosphatidic acid:oleoyl-CoA acyltransferase 1 (LOA1, Q06508); Lipase 5 (TGL5, Q12043); CDP-diacylglycerol--glycerol-3-phosphate 3-phosphatidyltransferase (PGS1, P25578); Phosphatidate cytidylyltransferase, mitochondrial (TAM41, P53230); Phosphatidylglycerophosphatase GEP4, mitochondrial (GEP4, P38812); Protein UPS1, mitochondrial (UPS1, Q05776); Mitochondrial distribution and morphology protein 34 (MDM34, P53083); Phosphatidate cytidylyltransferase (CDS1, P38221); Mitochondrial distribution and morphology protein 35 (MDM35, O60200); Maintenance of mitochondrial morphology protein 1 (MMM1, P41800); Mitochondrial distribution and morphology protein 10 (MDM10, P18409); Mitochondrial distribution and morphology protein 12 (MDM12, Q92328); Cardiolipin synthase (CMP-forming) (CRD1, Q07560); lipase Cldp1 (CENPK1137D_3078, N1P9W4); transacylase Taz1p (CENPK1137D_1833, N1NWI7)

Metabolites
(2E)-Hexadecenoyl-CoA; 1-MLCL(0:0/16:0/16:0/16:0); 1-palmitoylglycerol 3-phosphate; 2-MLCL(16:0/16:0/16:0/0:0); CDP-DG(14:0/18:1(9Z)); CDP-DG(20:1(13Z)/20:1(11Z)); CL(14:0/18:1(9Z)/20:1(13Z)/20:1(11Z)); Coenzyme A; Cytidine monophosphate; Cytidine triphosphate; Glycerol 3-phosphate; Glycerone phosphate; Hydrogen Ion; NADP; NADPH; PA(14:0/18:1(9Z)); PG(14:0/18:1(9Z)); PGP(14:0/18:1(9Z)); Palmityl-CoA; Phosphate; Pyrophosphate; Water

Summary
The biosynthesis of cardiolipin (CL) begins in the endoplasmic reticulum. Glycerone phosphate interacts with an NADPH resulting in the release of NADP and glycerol 3-phosphate. Glycerol 3-phosphate reacts with glycerol-3-phosphate O-acyltransferase resulting in the release of 1-acyl-sn-glycerol 3-phosphate (lysophosphatidic acid or LysoPA). The resulting compound reacts with an acyl-CoA via lysophosphatidate acyltransferase, resulting in the release of a phosphatidic acid (PA or 1,2-diacyl-sn-glycerol 3-phosphate). Phosphatidic acid is transported to the mitochondrial outer membrane. Once in, it gets transported into the mitochondrial inner membrane. The phosphatidic acid reacts with cytidine triphosphate through a phosphatidate cytidyltransferase resulting in the release of a CDP-diacylglycerol (CDP-DG). The resulting compound reacts with a glycerol 3-phosphate through a CDP-diacylglycerol-glycerol-3-phosphate 3-phosphatidyltransferase resulting in the release of cytidine monophosphate and phosphatidylglycerophosphate (PGP). PGP reacts with phosphatidylglycerophosphatase GEP4 resulting in the release of phosphatidylglycerol (PG). PG reacts with a CDP-DG through a cardiolipin synthase resulting in the release of CL and cytidine monophosphate. Cardiolipin remodelling begins with the removal of an acyl chain to form 1-monolysocardiolipin (1-MLCL) via the lipase Cld1p. This is followed by the enzyme Taz1p transferring an acyl chain from a phospholipid (e.g. phosphatidylcholine) to reform cardiolipin.

References
PMID 8196651, PMID 7961476, PMID 15210723, PMID 7476212, PMID 8789261, PMID 9169874, PMID 11544256, PMID 8196765, PMID 24374639, PMID 7608137, PMID 1332308, PMID 8972579, PMID 8203164